Butanoate metabolism in [Clostridium] sp. CAG:451 (metagenomic species pangenome msp_1049)
Subsystem of Gut microbiome atlas model msp_1049, a genome-scale metabolic model of [Clostridium] sp. CAG:451 (metagenomic species pangenome msp_1049). It holds 7 reactions.
The model file names no subsystems; reactions are grouped by the subsystem or pathway that their identifiers have in BiGG, VMH, KEGG or MetaCyc, so a group may be only a fragment of its pathway.

- NADH + H+ + 4-Oxobutanoate -> NAD + 4-Hydroxybutanoate in the cytosol. 4-Hydroxybutanoate:NAD+ oxidoreductase (EC 1.1.1.61), no gene assigned.
- Acetyl-CoA + 4-Hydroxybutanoate <-> Acetate + 4-Hydroxybutyryl-CoA in the cytosol. acetyl-CoA: 4-hydroxybutanoate CoA transferase (EC 2.8.3.-), no gene assigned.
- 4-Hydroxybutyryl-CoA <-> H2O + 3-Butenoyl-CoA in the cytosol. 4-hydroxybutyryl-CoA dehydratase (EC 4.2.1.120), no gene assigned.
- 3-Butenoyl-CoA <-> Crotonyl-CoA in the cytosol. Vinylacetyl-CoA delta3-delta2-isomerase (EC 5.3.3.3), no gene assigned.
- NADH + H+ + DTYL -> NAD + ACTN in the cytosol. Acetoin:NAD+ oxidoreductase (EC 1.1.1.5, 1.1.1.4), no gene assigned.
- NADH + H+ + ACTN -> NAD + (S,S)-2,3-Butanediol in the cytosol. (S,S)-Butane-2,3-diol:NAD+ oxidoreductase (EC 1.1.1.76), no gene assigned.
- NAD + BDOH <-> NADH + H+ + ACTN in the cytosol. (R,R)-Butane-2,3-diol:NAD+ oxidoreductase (EC 1.1.1.4), no gene assigned.